Coenzymes and prosthetic groups in Ardenticatena maritima 110S
Subsystem of EMBL GEMs Ardenticatena maritima 110S, a genome-scale metabolic model of Ardenticatena maritima 110S. It holds 3 reactions and 2 genes.
The model file names no subsystems; reactions are grouped by the subsystem or pathway that their identifiers have in BiGG, VMH, KEGG or MetaCyc, so a group may be only a fragment of its pathway.

reaction | equation | compartment | EC | gene rule | PMID
Uroporphyrinogen methyltransferase | 2 S-Adenosyl-L-methionine + Uroporphyrinogen III → 2 S-Adenosyl-L-homocysteine + 2 H+ + Dihydrosirohydrochlorin | cytosol | 2.1.1.107 | WP_054493408.1 | -
Sirohydrochlorin dehydrogenase  NAD | Nicotinamide adenine dinucleotide + Dihydrosirohydrochlorin → H+ + Nicotinamide adenine dinucleotide - reduced + Sirohydrochlorin | cytosol | 1.3.1.76 | - | -
Sirohydrochlorin ferrochetalase | Fe2+ + Sirohydrochlorin → 2 H+ + Siroheme | cytosol | 4.99.1.4 | WP_054493397.1 | -

Genes: WP_054493397.1, WP_054493408.1